Pathway: 2-Oxocarboxylic acid metabolism - Williamsia herbipolensis
KEGG pathway whr01210
Organism: Williamsia herbipolensis (Prokaryotes > Bacteria > Actinomycetota > Williamsia)
Genes are placed on KEGG's reference pathway by orthology. The organism may not use every step.
Class: Pathway map

[Valine/isoleucine biosynthesis, pyruvate => valine / 2-oxobutanoate => isoleucine (module M00019, complete in this genome)]
(1) Pyruvate => (S)-2-Acetolactate. (S)-2-Acetolactate + CO2 <=> 2 Pyruvate (R00226, EC 2.2.1.6). Catalysed by acetolactate synthase I/II/III large subunit: OG579_05500; acetolactate synthase I/III small subunit: ilvN (OG579_05495).
(2) (S)-2-Acetolactate <=> 3-Hydroxy-3-methyl-2-oxobutanoic acid (R05071, EC 1.1.1.86). Catalysed by ketol-acid reductoisomerase: ilvC (OG579_05490).
(3) 3-Hydroxy-3-methyl-2-oxobutanoic acid => (R)-2,3-Dihydroxy-3-methylbutanoate. (R)-2,3-Dihydroxy-3-methylbutanoate + NADP+ <=> 3-Hydroxy-3-methyl-2-oxobutanoic acid + NADPH + H+ (R04440, EC 1.1.1.86). Catalysed by ketol-acid reductoisomerase: ilvC.
  Alternative to steps 2-3: (S)-2-Acetolactate => (R)-2,3-Dihydroxy-3-methylbutanoate. (R)-2,3-Dihydroxy-3-methylbutanoate + NADP+ <=> (S)-2-Acetolactate + NADPH + H+ (R04439, EC 1.1.1.86). Catalysed by ketol-acid reductoisomerase: ilvC.
(4) (R)-2,3-Dihydroxy-3-methylbutanoate => 3-Methyl-2-oxobutanoic acid. (R)-2,3-Dihydroxy-3-methylbutanoate <=> 3-Methyl-2-oxobutanoic acid + H2O (R04441, EC 4.2.1.9). Catalysed by dihydroxy-acid dehydratase: ilvD (OG579_02725), ilvD (OG579_05510).
(5) 3-Methyl-2-oxobutanoic acid <=> L-Valine. L-Valine + 2-Oxoglutarate <=> 3-Methyl-2-oxobutanoic acid + L-Glutamate (R01214, EC 2.6.1.42). Catalysed by branched-chain amino acid aminotransferase: OG579_04565.
(6) New starting compound: 2-Oxobutanoate => (S)-2-Aceto-2-hydroxybutanoate. Pyruvate + 2-Oxobutanoate <=> (S)-2-Aceto-2-hydroxybutanoate + CO2 (R08648, EC 2.2.1.6). Catalysed by acetolactate synthase I/II/III large subunit: OG579_05500; acetolactate synthase I/III small subunit: ilvN.
(7) (S)-2-Aceto-2-hydroxybutanoate <=> (R)-3-Hydroxy-3-methyl-2-oxopentanoate (R05069, EC 1.1.1.86). Catalysed by ketol-acid reductoisomerase: ilvC.
(8) (R)-3-Hydroxy-3-methyl-2-oxopentanoate => (R)-2,3-Dihydroxy-3-methylpentanoate. (R)-2,3-Dihydroxy-3-methylpentanoate + NADP+ <=> (R)-3-Hydroxy-3-methyl-2-oxopentanoate + NADPH + H+ (R05068, EC 1.1.1.86). Catalysed by ketol-acid reductoisomerase: ilvC.
(9) (R)-2,3-Dihydroxy-3-methylpentanoate => (S)-3-Methyl-2-oxopentanoic acid. (R)-2,3-Dihydroxy-3-methylpentanoate <=> (S)-3-Methyl-2-oxopentanoic acid + H2O (R05070, EC 4.2.1.9). Catalysed by dihydroxy-acid dehydratase: ilvD.
(10) (S)-3-Methyl-2-oxopentanoic acid <=> L-Isoleucine. L-Isoleucine + 2-Oxoglutarate <=> (S)-3-Methyl-2-oxopentanoic acid + L-Glutamate (R02199, EC 2.6.1.42). Catalysed by branched-chain amino acid aminotransferase: OG579_04565.

[Citrate cycle, first carbon oxidation, oxaloacetate => 2-oxoglutarate (module M00010, complete in this genome)]
(1) Oxaloacetate + Acetyl-CoA => Citrate. Citrate + CoA <=> Acetyl-CoA + H2O + Oxaloacetate (R00351, EC 2.3.3.1). Catalysed by citrate synthase: OG579_07940, OG579_07945, OG579_18640, OG579_18720.
(2) Citrate => Isocitrate. Citrate <=> cis-Aconitate + H2O (R01325, EC 4.2.1.3). Catalysed by aconitate hydratase: OG579_02115. Then: Isocitrate <=> cis-Aconitate + H2O (R01900, EC 4.2.1.3). Catalysed by aconitate hydratase: OG579_02115. Alternatively: Citrate <=> Isocitrate (R01324, EC 4.2.1.3). Catalysed by aconitate hydratase: OG579_02115.
(3) Isocitrate => 2-Oxoglutarate. Isocitrate + NADP+ <=> Oxalosuccinate + NADPH + H+ (R01899, EC 1.1.1.42). Catalysed by isocitrate dehydrogenase: OG579_18310. Then: Oxalosuccinate <=> 2-Oxoglutarate + CO2 (R00268, EC 1.1.1.42). Catalysed by isocitrate dehydrogenase: OG579_18310. Alternatively: Isocitrate + NADP+ <=> 2-Oxoglutarate + CO2 + NADPH + H+ (R00267, EC 1.1.1.42). Catalysed by isocitrate dehydrogenase: OG579_18310.

[Ornithine biosynthesis, glutamate => ornithine (module M00028, complete in this genome)]
(1) L-Glutamate => N-Acetyl-L-glutamate. Acetyl-CoA + L-Glutamate <=> CoA + N-Acetyl-L-glutamate (R00259, EC 2.3.1.1). Catalysed by amino-acid N-acetyltransferase: OG579_01120; glutamate N-acetyltransferase / amino-acid N-acetyltransferase: argJ (OG579_03625); N-acetylglutamate synthase: OG579_16310.
(2) N-Acetyl-L-glutamate => N-Acetyl-L-glutamate 5-phosphate. ATP + N-Acetyl-L-glutamate <=> ADP + N-Acetyl-L-glutamate 5-phosphate (R02649, EC 2.7.2.8). Catalysed by acetylglutamate kinase: argB (OG579_03620).
(3) N-Acetyl-L-glutamate 5-phosphate => N-Acetyl-L-glutamate 5-semialdehyde. N-Acetyl-L-glutamate 5-semialdehyde + Orthophosphate + NADP+ <=> N-Acetyl-L-glutamate 5-phosphate + NADPH + H+ (R03443, EC 1.2.1.38). Catalysed by N-acetyl-gamma-glutamyl-phosphate reductase: argC (OG579_03630).
(4) N-Acetyl-L-glutamate 5-semialdehyde => N-Acetylornithine. N-Acetylornithine + 2-Oxoglutarate <=> N-Acetyl-L-glutamate 5-semialdehyde + L-Glutamate (R02283, EC 2.6.1.11). Catalysed by acetylornithine/N-succinyldiaminopimelate aminotransferase: OG579_03615.
(5) N-Acetylornithine => L-Ornithine. N-Acetylornithine + H2O <=> Acetate + L-Ornithine (R00669, EC 3.5.1.16). Catalysed by acetylornithine deacetylase: OG579_09895. Alternatively: N-Acetylornithine + L-Glutamate <=> L-Ornithine + N-Acetyl-L-glutamate (R02282, EC 2.3.1.35). Catalysed by glutamate N-acetyltransferase / amino-acid N-acetyltransferase: argJ.

[Leucine biosynthesis, 2-oxoisovalerate => 2-oxoisocaproate (module M00432, complete in this genome)]
(1) 3-Methyl-2-oxobutanoic acid + Acetyl-CoA => alpha-Isopropylmalate. alpha-Isopropylmalate + CoA <=> Acetyl-CoA + 3-Methyl-2-oxobutanoic acid + H2O (R01213, EC 2.3.3.13). Catalysed by 2-isopropylmalate synthase: leuA (OG579_14195).
(2) alpha-Isopropylmalate => (2R,3S)-3-Isopropylmalate. alpha-Isopropylmalate <=> 2-Isopropylmaleate + H2O (R03968, EC 4.2.1.33). Catalysed by 3-isopropylmalate/(R)-2-methylmalate dehydratase large subunit: leuC (OG579_05415); 3-isopropylmalate/(R)-2-methylmalate dehydratase small subunit: leuD (OG579_05410). Then: (2R,3S)-3-Isopropylmalate <=> 2-Isopropylmaleate + H2O (R04001, EC 4.2.1.33). Catalysed by 3-isopropylmalate/(R)-2-methylmalate dehydratase large subunit: leuC; 3-isopropylmalate/(R)-2-methylmalate dehydratase small subunit: leuD.
(3) (2R,3S)-3-Isopropylmalate => 4-Methyl-2-oxopentanoate. (2R,3S)-3-Isopropylmalate + NAD+ <=> (2S)-2-Isopropyl-3-oxosuccinate + NADH + H+ (R04426, EC 1.1.1.85). Catalysed by 3-isopropylmalate dehydrogenase: OG579_05475, OG579_09565. Then: 4-Methyl-2-oxopentanoate + CO2 <=> (2S)-2-Isopropyl-3-oxosuccinate (R01652). Non-enzymatic.

[Ectoine biosynthesis, aspartate => ectoine (module M00033, complete in this genome)]
(1) L-Aspartate => 4-Phospho-L-aspartate. ATP + L-Aspartate <=> ADP + 4-Phospho-L-aspartate (R00480, EC 2.7.2.4). Catalysed by aspartate kinase: OG579_14235.
(2) 4-Phospho-L-aspartate => L-Aspartate 4-semialdehyde. L-Aspartate 4-semialdehyde + Orthophosphate + NADP+ <=> 4-Phospho-L-aspartate + NADPH + H+ (R02291, EC 1.2.1.11). Catalysed by aspartate-semialdehyde dehydrogenase: OG579_14240.
(3) L-Aspartate 4-semialdehyde => L-2,4-Diaminobutanoate. L-Glutamate + L-Aspartate 4-semialdehyde <=> 2-Oxoglutarate + L-2,4-Diaminobutanoate (R06977, EC 2.6.1.76). Catalysed by diaminobutyrate-2-oxoglutarate transaminase: ectB (OG579_00520).
(4) L-2,4-Diaminobutanoate => N(gamma)-Acetyldiaminobutyrate. L-2,4-Diaminobutanoate + Acetyl-CoA <=> N(gamma)-Acetyldiaminobutyrate + CoA (R06978, EC 2.3.1.178). Catalysed by L-2,4-diaminobutyric acid acetyltransferase: ectA (OG579_00525).
(5) N(gamma)-Acetyldiaminobutyrate => Ectoine. N(gamma)-Acetyldiaminobutyrate <=> H2O + Ectoine (R06979, EC 4.2.1.108). Catalysed by L-ectoine synthase: OG579_00515.

[Isoleucine biosynthesis, pyruvate => 2-oxobutanoate (module M00535, partly present)]
(1) Pyruvate => (R)-2-Methylmalate. Reaction R07399. No gene is listed for this step.
(2) (R)-2-Methylmalate => 2-Methylmaleate. (R)-2-Methylmalate <=> 2-Methylmaleate + H2O (R03896, EC 4.2.1.35). Catalysed by 3-isopropylmalate/(R)-2-methylmalate dehydratase large subunit: leuC; 3-isopropylmalate/(R)-2-methylmalate dehydratase small subunit: leuD.
(3) 2-Methylmaleate => D-erythro-3-Methylmalate. 2-Methylmaleate + H2O <=> D-erythro-3-Methylmalate (R03898, EC 4.2.1.35). Catalysed by 3-isopropylmalate/(R)-2-methylmalate dehydratase large subunit: leuC; 3-isopropylmalate/(R)-2-methylmalate dehydratase small subunit: leuD.
(4) D-erythro-3-Methylmalate => 2-Oxobutanoate. 2-Oxobutanoate + CO2 + NADH + H+ <=> D-erythro-3-Methylmalate + NAD+ (R00994, EC 1.1.1.85). Catalysed by 3-isopropylmalate dehydrogenase: OG579_05475, OG579_09565.

[Further reactions]
  2-Oxoglutarate <=> L-Glutamate. L-Alanine + 2-Oxoglutarate <=> Pyruvate + L-Glutamate (R00258, EC 2.6.1.2). Catalysed by alanine-synthesizing transaminase: OG579_10180.
  2-Oxoglutarate => Succinyl-CoA. 2-Oxoglutarate + CoA + NAD+ <=> Succinyl-CoA + CO2 + NADH + H+ (R08549, EC 1.2.1.105). Catalysed by dihydrolipoyl dehydrogenase: lpdA (OG579_16610); multifunctional 2-oxoglutarate metabolism enzyme: OG579_21725.
  2-Oxoadipate => Glutaryl-CoA. 2-Oxoadipate + CoA + NAD+ <=> Glutaryl-CoA + CO2 + NADH + H+ (R01933, EC 1.2.1.-). Catalysed by dihydrolipoyl dehydrogenase: lpdA.
  2-Oxoadipate <=> L-2-Aminoadipate. L-2-Aminoadipate + 2-Oxoglutarate <=> 2-Oxoadipate + L-Glutamate (R01939, EC 2.6.1.39). Catalysed by 2-aminoadipate transaminase: OG579_09890, OG579_21335.
  Pyruvate => Acetyl-CoA. Pyruvate + CoA + NAD+ <=> Acetyl-CoA + CO2 + NADH + H+ (R00209, EC 1.2.1.104). Catalysed by pyruvate dehydrogenase E1 component: aceE (OG579_04800), OG579_14725; dihydrolipoyl dehydrogenase: lpdA; pyruvate dehydrogenase E2 component (dihydrolipoyllysine-residue acetyltransferase): sucB (OG579_04580).
  3-Methyl-2-oxobutanoic acid => 2-Methylpropanoyl-CoA. 3-Methyl-2-oxobutanoic acid + CoA + NAD+ <=> 2-Methylpropanoyl-CoA + CO2 + NADH + H+ (R01210, EC 1.2.1.25). Catalysed by dihydrolipoyl dehydrogenase: lpdA.
  2-Oxobutanoate <=> (S)-2-Aminobutanoate. (S)-2-Aminobutanoate + 2-Oxoglutarate <=> 2-Oxobutanoate + L-Glutamate (R10991, EC 2.6.1.42). Catalysed by branched-chain amino acid aminotransferase: OG579_04565.
  (S)-3-Methyl-2-oxopentanoic acid => (S)-2-Methylbutanoyl-CoA. (S)-3-Methyl-2-oxopentanoic acid + CoA + NAD+ <=> (S)-2-Methylbutanoyl-CoA + CO2 + NADH + H+ (R03171, EC 1.2.1.25). Catalysed by dihydrolipoyl dehydrogenase: lpdA.
  alpha-Isopropylmalate => (2R,3S)-3-Isopropylmalate. (2R,3S)-3-Isopropylmalate <=> alpha-Isopropylmalate (R10170, EC 4.2.1.33). Catalysed by 3-isopropylmalate/(R)-2-methylmalate dehydratase large subunit: leuC; 3-isopropylmalate/(R)-2-methylmalate dehydratase small subunit: leuD.
  (2R,3S)-3-Isopropylmalate => 4-Methyl-2-oxopentanoate. (2R,3S)-3-Isopropylmalate + NAD+ <=> 4-Methyl-2-oxopentanoate + CO2 + NADH + H+ (R10052, EC 1.1.1.85). Catalysed by 3-isopropylmalate dehydrogenase: OG579_05475, OG579_09565.
  4-Methyl-2-oxopentanoate <=> L-Leucine. L-Leucine + 2-Oxoglutarate <=> 4-Methyl-2-oxopentanoate + L-Glutamate (R01090, EC 2.6.1.42). Catalysed by branched-chain amino acid aminotransferase: OG579_04565.
  4-Methyl-2-oxopentanoate => 3-Methylbutanoyl-CoA. 4-Methyl-2-oxopentanoate + CoA + NAD+ <=> 3-Methylbutanoyl-CoA + CO2 + NADH + H+ (R01651, EC 1.2.1.25). Catalysed by dihydrolipoyl dehydrogenase: lpdA.
  L-Alanine <=> Pyruvate. L-Alanine + Glyoxylate <=> Pyruvate + Glycine (R00369, EC 2.6.1.-). Catalysed by 2-aminoadipate transaminase: OG579_09890, OG579_21335.
  2-(2'-Methylthio)ethylmalic acid <=> 3-(2'-Methylthio)ethylmalic acid (R08620, EC 4.2.1.170). Catalysed by 3-isopropylmalate/(R)-2-methylmalate dehydratase large subunit: leuC.
  Links 2-Oxo-5-methylthiopentanoic acid and Homomethionine. 2-Oxo-5-methylthiopentanoic acid + L-Amino acid <=> Homomethionine + 2-Oxo acid (R08622, EC 2.6.1.-). Catalysed by branched-chain amino acid aminotransferase: OG579_04565.
  2-(3'-Methylthio)propylmalic acid <=> 3-(3'-Methylthio)propylmalic acid (R08624, EC 4.2.1.170). Catalysed by 3-isopropylmalate/(R)-2-methylmalate dehydratase large subunit: leuC.
  Links 2-Oxo-6-methylthiohexanoic acid and Dihomomethionine. 2-Oxo-6-methylthiohexanoic acid + L-Amino acid <=> Dihomomethionine + 2-Oxo acid (R08626, EC 2.6.1.-). Catalysed by branched-chain amino acid aminotransferase: OG579_04565.
  2-(4'-Methylthio)butylmalic acid <=> 3-(4'-Methylthio)butylmalic acid (R08628, EC 4.2.1.170). Catalysed by 3-isopropylmalate/(R)-2-methylmalate dehydratase large subunit: leuC.
  2-(5'-Methylthio)pentylmalic acid <=> 3-(5'-Methylthio)pentylmalic acid (R08634, EC 4.2.1.170). Catalysed by 3-isopropylmalate/(R)-2-methylmalate dehydratase large subunit: leuC.
  2-(6'-Methylthio)hexylmalic acid <=> 3-(6'-Methylthio)hexylmalic acid (R08641, EC 4.2.1.170). Catalysed by 3-isopropylmalate/(R)-2-methylmalate dehydratase large subunit: leuC.
  2-(7'-Methylthio)heptylmalic acid <=> 3-(7'-Methylthio)heptylmalic acid (R08645, EC 4.2.1.170). Catalysed by 3-isopropylmalate/(R)-2-methylmalate dehydratase large subunit: leuC.

[Modules complete in this genome]
  Valine/isoleucine biosynthesis, pyruvate => valine / 2-oxobutanoate => isoleucine (M00019)
  Ornithine biosynthesis, glutamate => ornithine (M00028)
  Ectoine biosynthesis, aspartate => ectoine (M00033)
  Citrate cycle, first carbon oxidation, oxaloacetate => 2-oxoglutarate (M00010)
  Citrate cycle, second carbon oxidation, 2-oxoglutarate => oxaloacetate (M00011)
  Leucine biosynthesis, 2-oxoisovalerate => 2-oxoisocaproate (M00432)
  Pyruvate oxidation, pyruvate => acetyl-CoA (M00307)
